# Nitrogen metabolism - Thermoanaerobacter sp. X513
KEGG pathway thx00910
Organism: Thermoanaerobacter sp. X513 (Prokaryotes > Bacteria > Clostridia > Thermoanaerobacter)
Projected from a reference pathway through KEGG orthologs, so not all of it need apply to this organism.
Class: Metabolism > Energy metabolism

The biological process of the nitrogen cycle is a complex interplay among different microorganisms catalyzing different reactions, where nitrogen is found in various oxidation states ranging from +5 in nitrate to -3 in ammonia. The core nitrogen cycle involves four reduction pathways and two oxidation pathways. Nitrogen fixation is the process of reducing atmospheric molecular nitrogen to ammonia, a biologically useful reduced form incorporated into amino acids and other vital compounds. The ability of fixing atmospheric nitrogen by the nitrogenase enzyme complex is present in restricted prokaryotes (diazotrophs). The other reduction pathways are assimilatory nitrate reduction and dissimilatory nitrate reduction both for conversion to ammonia, and denitrification. Denitrification is a respiration in which nitrate or nitrite is reduced as a terminal electron acceptor under low oxygen or anoxic conditions, producing gaseous nitrogen compounds (N2, NO and N2O) to the atmosphere. The two oxidation pathways are nitrification and anaerobic ammonium oxidation (anammox). Nitrification is the oxidation of ammonia (NH3) with oxygen into nitrite followed by the oxidation of nitrite into nitrate. The first step is performed by ammonia-oxidizing microorganisms (e.g., Nitrosomonas and Nitrosococcus) and the second step by nitrite-oxidizing microorganisms (e.g., Nitrobacter). Anammox is a biochemical process of oxidizing ammonium (NH4+) into dinitrogen gas (N2) using nitrite as an electron acceptor. It occurs in the anammoxosome, a membrane bound compartment inside the cytoplasm, of anammox bacteria (e.g., Planctomycetes).

## Reactions
- Carbamoyl phosphate => Carbamate. ATP + Carbamate <=> ADP + Carbamoyl phosphate (R01395, EC 2.7.2.2). Catalysed by carbamate kinase: Thet_0535.
- Ammonia => L-Glutamine. ATP + L-Glutamate + Ammonia <=> ADP + Orthophosphate + L-Glutamine (R00253, EC 6.3.1.2). Catalysed by glutamine synthetase: Thet_0757, Thet_0608.
- L-Glutamate <=> Ammonia. L-Glutamate + NAD+ + H2O <=> 2-Oxoglutarate + Ammonia + NADH + H+ (R00243, EC 1.4.1.2). Catalysed by glutamate dehydrogenase: Thet_1311.
- L-Glutamate <=> Ammonia. L-Glutamate + NADP+ + H2O <=> 2-Oxoglutarate + Ammonia + NADPH + H+ (R00248, EC 1.4.1.13). Catalysed by glutamate synthase (NADPH) small chain: Thet_0554, Thet_2274.
- L-Glutamine => L-Glutamate. 2 L-Glutamate + NADP+ <=> L-Glutamine + 2-Oxoglutarate + NADPH + H+ (R00114, EC 1.4.1.13). Catalysed by glutamate synthase (NADPH) small chain: Thet_0554, Thet_2274.
- Hydroxylamine => Ammonia. Ammonia + NAD+ + H2O <=> Hydroxylamine + NADH + H+ (R00143, EC 1.7.99.1). Catalysed by hydroxylamine reductase: Thet_1960.
